One subsystem of 147645.106 (emmamglass/ProbioticsAndWomensHealth), a genome-scale metabolic model of Paracoccus yeei: 8 reactions and 33 genes.
The model file names no subsystems; reactions are grouped by the subsystem or pathway that their identifiers have in BiGG, VMH, KEGG or MetaCyc, so a group may be only a fragment of its pathway.
Gene identifiers with a prefix, such as pye:A6J80_20810, appear to be sequence matches in KEGG and can belong to other species.

1. Selenocystathionine L-homocysteine-lyase (deaminating), EC 4.4.1.8
   Selenocystathionine + H2O ⇌ Selenohomocysteine + NH3 + Pyruvate  (cytosol)
   Genes: pye:A6J80_20810 or pye:A6J80_20875 or pye:A6J80_06890

2. 5-methyltetrahydropteroyltri-L-glutamate:L-selenohomocysteine Se-methyltransferase, EC 2.1.1.13, 2.1.1.14
   5-Methyltetrahydropteroyltri-L-glutamate + Selenohomocysteine ⇌ Tetrahydropteroyltri-L-glutamate + Selenomethionine  (cytosol)
   Genes: pye:A6J80_03160 or gry:D7I44_01340 or pye:A6J80_15095 or daa:AKL17_2636 or pye:A6J80_20730

3. Selenomethionine methanethiol-lyase (deaminating), EC 4.4.1.1, 4.4.1.11
   Selenomethionine + H2O ⇌ Methaneselenol + NH3 + 2-Oxobutyrate  (cytosol)
   Genes: cbi:CLJ_B0032

4. methaneselenol:NADP+ oxidoreductase, EC 1.8.1.9
   Methylselenic acid + 2 NADPH + 3 H+ ⇌ Methaneselenol + 2 H2O + 2 NADP  (cytosol)
   Genes: haly:HYG82_07210 or mkn:MKAN_27165 or rhb:NY08_2832 or myv:G155_14230 or pye:A6J80_15665 or ipo:Ilyop_2474 or myv:G155_13275 or pto:PTO0734 or oek:FFI11_006665 or pye:A6J80_20665 or acti:UA75_19430

5. Hydrogen selenide:NADP+ oxidoreductase, EC 1.8.1.-, 1.8.1.9
   Selenite + 3 NADPH + 4 H+ ⇌ 3 H2O + 3 NADP + Selenide  (cytosol)
   Genes: haly:HYG82_07210 or mkn:MKAN_27165 or rhb:NY08_2832 or myv:G155_14230 or pye:A6J80_15665 or ipo:Ilyop_2474 or myv:G155_13275 or pto:PTO0734 or oek:FFI11_006665 or pye:A6J80_20665 or acti:UA75_19430

6. Selenide,Water Dikinase, EC 2.7.9.3
   Selenide + H2O + ATP ⇌ Selenophosphate + Phosphate + AMP + H+  (cytosol)
   Genes: pmut:DPM13_06545 or bmed:GYM46_14115

7. Selenocysteine synthase, EC 2.9.1.1
   L-Seryl-tRNA(Sec) + Selenophosphate ⇌ L-Selenocysteinyl-tRNA(Sec) + Phosphate + 2 H+  (cytosol)
   Genes: pye:A6J80_09785

8. ATP:selenate adenylyltransferase, EC 2.7.7.4
   Selenate + ATP ⇌ PPi + Adenylylselenate  (cytosol)
   Genes: brk:CWS35_01960 or rpd:RPD_1153 or pye:A6J80_15670 or tmo:TMO_0687 or nwi:Nwi_2764 or mno:Mnod_1799 or mee:DA075_27050 or brr:C1N80_09495 or pmob:HG718_01310 or sdv:BN159_2446

Subsystem: Selenocompound metabolism